Cardiolipin Biosynthesis CL(i-13:0/i-18:0/i-18:0/23:0) (SMP0463601)

Organism: Homo sapiens
Category: Metabolite Pathway / Metabolic

Description
Cardiolipin (CL) is an important component of the inner mitochondrial membrane where it constitutes about 20% of the total lipid composition. It is essential for the optimal function of numerous enzymes that are involved in mitochondrial energy metabolism (Wikipedia). Cardiolipin biosynthesis occurs mainly in the mitochondria, but there also exists an alternative synthesis route for CDP-diacylglycerol that takes place in the endoplasmic reticulum. This second route may supplement this pathway. All membrane-localized enzymes are coloured dark green in the image. First, dihydroxyacetone phosphate (or glycerone phosphate) from glycolysis is used by the cytosolic enzyme glycerol-3-phosphate dehydrogenase [NAD(+)] to synthesize sn-glycerol 3-phosphate. Second, the mitochondrial outer membrane enzyme glycerol-3-phosphate acyltransferase esterifies an acyl-group to the sn-1 position of sn-glycerol 3-phosphate to form 1-acyl-sn-glycerol 3-phosphate (lysophosphatidic acid or LPA). Third, the enzyme 1-acyl-sn-glycerol-3-phosphate acyltransferase converts LPA into phosphatidic acid (PA or 1,2-diacyl-sn-glycerol 3-phosphate) by esterifying an acyl-group to the sn-2 position of the glycerol backbone. PA is then transferred to the inner mitochondrial membrane to continue cardiolipin synthesis. Fourth, magnesium-dependent phosphatidate cytidylyltransferase catalyzes the conversion of PA into CDP-diacylglycerol. Fifth, CDP-diacylglycerol--glycerol-3-phosphate 3-phosphatidyltransferase synthesizes phosphatidylglycerophosphate (PGP). Sixth, phosphatidylglycerophosphatase and protein-tyrosine phosphatase dephosphorylates PGP to form phosphatidylglycerol (PG). Last, cardiolipin synthase catalyzes the synthesis of cardiolipin by transferring a phosphatidyl group from a second CDP-diacylglycerol to PG. It requires a divalent metal cation cofactor.

References
PMID 16678169, PMID 21173190, PMID 22409430, PMID 18238778, PMID 16460752, PMID 24549054, PMID 7772607, PMID 14702039, PMID 17974005